Fatty Acid Degradation in Rhodomicrobium sp R RK 3
Subsystem of EMBL GEMs Rhodomicrobium sp R RK 3, a genome-scale metabolic model of Rhodomicrobium sp R RK 3. It holds 3 reactions and 7 genes.
The model file names no subsystems; reactions are grouped by the subsystem or pathway that their identifiers have in BiGG, VMH, KEGG or MetaCyc, so a group may be only a fragment of its pathway.

1. Acyl-CoA dehydrogenase (butanoyl-CoA), EC 1.3.99.2
   Crotonoyl-CoA + H+ + NADH => Butanoyl-CoA + NAD+  (cytosol)
   Genes: WP_088343276.1 or WP_088345595.1 or WP_088345916.1

2. Acyl-CoA dehydrogenase (hexanoyl-CoA), EC 1.3.1.44
   H+ + Trans-Hex-2-enoyl-CoA + NADH => Hexanoyl-CoA (n-C6:0CoA) + NAD+  (cytosol)
   Genes: WP_088342752.1 or WP_088343276.1 or WP_088345916.1

3. Fatty acid  CoA ligase  tetradecanoate
   ATP + CoA + Tetradecanoate (n-C14:0) => AMP + Diphosphate + Tetradecanoyl-CoA (n-C14:0CoA)  (cytosol)
   Genes: WP_088346953.1 or WP_088348549.1 or WP_088348814.1

Genes: WP_088343276.1, WP_088345595.1, WP_088345916.1, WP_088342752.1, WP_088346953.1, WP_088348549.1, WP_088348814.1